# Lipoic acid metabolism - Lacticaseibacillus paracasei BD-II
KEGG pathway lcs00785
Organism: Lacticaseibacillus paracasei BD-II (Prokaryotes > Bacteria > Bacilli > Lacticaseibacillus)
The steps and any description are KEGG's general ones. This genome's genes are matched to them by orthology.
Class: Metabolism > Metabolism of cofactors and vitamins

## Pyruvate oxidation, pyruvate => acetyl-CoA (module M00307, complete in this genome)
1) Pyruvate + Thiamin diphosphate => 2-(alpha-Hydroxyethyl)thiamine diphosphate. Pyruvate + Thiamin diphosphate <=> 2-(alpha-Hydroxyethyl)thiamine diphosphate + CO2 (R00014, EC 1.2.4.1). Catalysed by pyruvate dehydrogenase E1 component subunit alpha: pdhA2 (LCBD_1513); pyruvate dehydrogenase E1 component subunit beta: LCBD_1514.
2) 2-(alpha-Hydroxyethyl)thiamine diphosphate + Enzyme N6-(lipoyl)lysine <=> [Dihydrolipoyllysine-residue acetyltransferase] S-acetyldihydrolipoyllysine + Thiamin diphosphate (R03270, EC 1.2.4.1). Catalysed by pyruvate dehydrogenase E1 component subunit alpha: pdhA2; pyruvate dehydrogenase E1 component subunit beta: LCBD_1514.
3) [Dihydrolipoyllysine-residue acetyltransferase] S-acetyldihydrolipoyllysine => Acetyl-CoA + Enzyme N6-(dihydrolipoyl)lysine. Acetyl-CoA + Enzyme N6-(dihydrolipoyl)lysine <=> CoA + [Dihydrolipoyllysine-residue acetyltransferase] S-acetyldihydrolipoyllysine (R02569, EC 2.3.1.12). Catalysed by pyruvate dehydrogenase E2 component (dihydrolipoyllysine-residue acetyltransferase): LCBD_1515.
* Alternative to steps 1-3: Pyruvate => Acetyl-CoA. Pyruvate + CoA + NAD+ <=> Acetyl-CoA + CO2 + NADH + H+ (R00209, EC 1.2.1.104). Catalysed by pyruvate dehydrogenase E1 component subunit alpha: pdhA2; pyruvate dehydrogenase E1 component subunit beta: LCBD_1514; dihydrolipoyl dehydrogenase: LCBD_1516, LCBD_1649; pyruvate dehydrogenase E2 component (dihydrolipoyllysine-residue acetyltransferase): LCBD_1515.
4) Enzyme N6-(dihydrolipoyl)lysine <=> Enzyme N6-(lipoyl)lysine. Enzyme N6-(dihydrolipoyl)lysine + NAD+ <=> Enzyme N6-(lipoyl)lysine + NADH + H+ (R07618, EC 1.8.1.4). Catalysed by dihydrolipoyl dehydrogenase: LCBD_1516, LCBD_1649.

## Further reactions
* Dihydrolipoylprotein => Enzyme N6-(dihydrolipoyl)lysine. Dihydrolipoylprotein + Lipoyl-carrier protein E2 <=> Glycine cleavage system H + Enzyme N6-(dihydrolipoyl)lysine (R12432, EC 2.3.1.204). Catalysed by lipoyl-[GcvH]:protein N-lipoyltransferase: LCBD_2753.
* Dihydrolipoylprotein <=> Lipoylprotein. Dihydrolipoylprotein + NAD+ <=> Lipoylprotein + NADH + H+ (R03815, EC 1.8.1.4). Catalysed by dihydrolipoyl dehydrogenase: LCBD_1516, LCBD_1649.
* Links Enzyme N6-(dihydrolipoyl)lysine + 2-Methylpropanoyl-CoA and [Dihydrolipoyllysine-residue (2-methylpropanoyl)transferase] S-(2-methylpropanoyl)dihydrolipoyllysine. 2-Methylpropanoyl-CoA + Enzyme N6-(dihydrolipoyl)lysine <=> CoA + [Dihydrolipoyllysine-residue (2-methylpropanoyl)transferase] S-(2-methylpropanoyl)dihydrolipoyllysine (R02662, EC 2.3.1.168). Catalysed by 2-oxoisovalerate dehydrogenase E2 component (dihydrolipoyl transacylase): LCBD_1646.
* Links Enzyme N6-(dihydrolipoyl)lysine + (S)-2-Methylbutanoyl-CoA and [Dihydrolipoyllysine-residue (2-methylpropanoyl)transferase] S-(2-methylbutanoyl)dihydrolipoyllysine. (S)-2-Methylbutanoyl-CoA + Enzyme N6-(dihydrolipoyl)lysine <=> CoA + [Dihydrolipoyllysine-residue (2-methylpropanoyl)transferase] S-(2-methylbutanoyl)dihydrolipoyllysine (R03174, EC 2.3.1.168). Catalysed by 2-oxoisovalerate dehydrogenase E2 component (dihydrolipoyl transacylase): LCBD_1646.
* Links Enzyme N6-(dihydrolipoyl)lysine + 3-Methylbutanoyl-CoA and [Dihydrolipoyllysine-residue (2-methylpropanoyl)transferase] S-(3-methylbutanoyl)dihydrolipoyllysine. 3-Methylbutanoyl-CoA + Enzyme N6-(dihydrolipoyl)lysine <=> CoA + [Dihydrolipoyllysine-residue (2-methylpropanoyl)transferase] S-(3-methylbutanoyl)dihydrolipoyllysine (R04097, EC 2.3.1.168). Catalysed by 2-oxoisovalerate dehydrogenase E2 component (dihydrolipoyl transacylase): LCBD_1646.
* Links Thiamin diphosphate + 3-Methyl-2-oxobutanoic acid and 2-Methyl-1-hydroxypropyl-ThPP. 3-Methyl-2-oxobutanoic acid + Thiamin diphosphate <=> 2-Methyl-1-hydroxypropyl-ThPP + CO2 (R07599, EC 1.2.4.4). Catalysed by 2-oxoisovalerate dehydrogenase E1 component subunit alpha: LCBD_1648; 2-oxoisovalerate dehydrogenase E1 component subunit beta: LCBD_1647.
* Links 2-Methyl-1-hydroxypropyl-ThPP + Enzyme N6-(lipoyl)lysine and Thiamin diphosphate + [Dihydrolipoyllysine-residue (2-methylpropanoyl)transferase] S-(2-methylpropanoyl)dihydrolipoyllysine. 2-Methyl-1-hydroxypropyl-ThPP + Enzyme N6-(lipoyl)lysine <=> [Dihydrolipoyllysine-residue (2-methylpropanoyl)transferase] S-(2-methylpropanoyl)dihydrolipoyllysine + Thiamin diphosphate (R07600, EC 1.2.4.4). Catalysed by 2-oxoisovalerate dehydrogenase E1 component subunit alpha: LCBD_1648; 2-oxoisovalerate dehydrogenase E1 component subunit beta: LCBD_1647.
* Links Thiamin diphosphate + 4-Methyl-2-oxopentanoate and 3-Methyl-1-hydroxybutyl-ThPP. 4-Methyl-2-oxopentanoate + Thiamin diphosphate <=> 3-Methyl-1-hydroxybutyl-ThPP + CO2 (R07601, EC 1.2.4.4). Catalysed by 2-oxoisovalerate dehydrogenase E1 component subunit alpha: LCBD_1648; 2-oxoisovalerate dehydrogenase E1 component subunit beta: LCBD_1647.
* Links 3-Methyl-1-hydroxybutyl-ThPP + Enzyme N6-(lipoyl)lysine and Thiamin diphosphate + [Dihydrolipoyllysine-residue (2-methylpropanoyl)transferase] S-(3-methylbutanoyl)dihydrolipoyllysine. 3-Methyl-1-hydroxybutyl-ThPP + Enzyme N6-(lipoyl)lysine <=> [Dihydrolipoyllysine-residue (2-methylpropanoyl)transferase] S-(3-methylbutanoyl)dihydrolipoyllysine + Thiamin diphosphate (R07602, EC 1.2.4.4). Catalysed by 2-oxoisovalerate dehydrogenase E1 component subunit alpha: LCBD_1648; 2-oxoisovalerate dehydrogenase E1 component subunit beta: LCBD_1647.
* Links Thiamin diphosphate + (S)-3-Methyl-2-oxopentanoic acid and 2-Methyl-1-hydroxybutyl-ThPP. (S)-3-Methyl-2-oxopentanoic acid + Thiamin diphosphate <=> 2-Methyl-1-hydroxybutyl-ThPP + CO2 (R07603, EC 1.2.4.4). Catalysed by 2-oxoisovalerate dehydrogenase E1 component subunit alpha: LCBD_1648; 2-oxoisovalerate dehydrogenase E1 component subunit beta: LCBD_1647.
* Links 2-Methyl-1-hydroxybutyl-ThPP + Enzyme N6-(lipoyl)lysine and Thiamin diphosphate + [Dihydrolipoyllysine-residue (2-methylpropanoyl)transferase] S-(2-methylbutanoyl)dihydrolipoyllysine. 2-Methyl-1-hydroxybutyl-ThPP + Enzyme N6-(lipoyl)lysine <=> [Dihydrolipoyllysine-residue (2-methylpropanoyl)transferase] S-(2-methylbutanoyl)dihydrolipoyllysine + Thiamin diphosphate (R07604, EC 1.2.4.4). Catalysed by 2-oxoisovalerate dehydrogenase E1 component subunit alpha: LCBD_1648; 2-oxoisovalerate dehydrogenase E1 component subunit beta: LCBD_1647.
* (R)-Lipoate => Lipoyl-AMP. ATP + (R)-Lipoate <=> Diphosphate + Lipoyl-AMP (R07770, EC 6.3.1.20). Catalysed by lipoate---protein ligase: lplA (LCBD_1677).
* Octanoic acid => [Lipoyl-carrier protein E2]-N6-octanoyl-L-lysine. ATP + Octanoic acid + Lipoyl-carrier protein E2 <=> [Lipoyl-carrier protein E2]-N6-octanoyl-L-lysine + AMP + Diphosphate (R12429, EC 6.3.1.20). Catalysed by lipoate---protein ligase: lplA.
* (R)-Lipoate => Lipoylprotein. ATP + (R)-Lipoate + Glycine cleavage system H <=> Lipoylprotein + AMP + Diphosphate (R12433, EC 6.3.1.20). Catalysed by lipoate---protein ligase: lplA.
* Dihydrolipoate => Dihydrolipoyl-AMP. ATP + Dihydrolipoate <=> Dihydrolipoyl-AMP + Diphosphate (R12434). Catalysed by lipoate---protein ligase: lplA.
* (R)-Lipoate => Enzyme N6-(lipoyl)lysine. ATP + (R)-Lipoate + Lipoyl-carrier protein E2 <=> Enzyme N6-(lipoyl)lysine + AMP + Diphosphate (R12449, EC 6.3.1.20). Catalysed by lipoate---protein ligase: lplA.

## Modules complete in this genome
* Pyruvate oxidation, pyruvate => acetyl-CoA (M00307)
